Phosphatidylcholine Biosynthesis PC(24:1(15Z)/14:0) (SMP0166799, PW168468)

Organism: Rattus norvegicus
Category: Metabolite Pathway / Metabolic
Propagated by homology from PW015898

Description:
Phosphatidylcholines (PC) are a class of phospholipids that incorporate a phosphocholine headgroup into a diacylglycerol backbone. They are the most abundant phospholipid in eukaryotic cell membranes and has both structural and signalling roles. In eukaryotes, there exist two phosphatidylcholine biosynthesis pathways: the Kennedy pathway and the methylation pathway. The Kennedy pathway begins with the direct phosphorylation of free choline into phosphocholine followed by conversion into CDP-choline and subsequently phosphatidylcholine. It is the major synthesis route in animals. The methylation pathway involves the 3 successive methylations of phosphatidylethanolamine to form phosphatidylcholine. The first reaction of the Kennedy pathway involves the cytosol-localized enzyme choline/ethanolamine kinase catalyzing the conversion of choline into phosphocholine. Second, choline-phosphate cytidylyltransferase, localized to the endoplasmic reticulum membrane, catalyzes the conversion of phosphocholine to CDP-choline. Last, choline/ethanolaminephosphotransferase catalyzes phosphatidylcholine biosynthesis from CDP-choline. It requires either magnesium or manganese ions as cofactors. A parallel Kennedy pathway forms phosphatidylethanolamine from ethanolamine - the only difference being a different enzyme, ethanolamine-phosphate cytidylyltransferase, catalyzing the second step. Phosphatidylethanolamine is also synthesized from phosphatidylserine in the mitochondrial membrane by phosphatidylserine decarboxylase. Phosphatidylethanolamine funnels into the methylation pathway in which phosphatidylethanolamine N-methyltransferase (PEMT) then catalyzes three sequential N-methylation steps to convert phosphatidylethanolamine to phosphatidylcholine. PEMT uses S-adenosyl-L-methionine as a methyl donor.

Reactions among these elements:
1. Ethanolamine + Adenosine triphosphate => O-Phosphoethanolamine + Adenosine diphosphate + Hydrogen Ion; catalyst: Choline/ethanolamine kinase (Chka)
2. Cytidine triphosphate + O-Phosphoethanolamine => Pyrophosphate + CDP-ethanolamine; catalyst: Ethanolamine-phosphate cytidylyltransferase (Pcyt2)
3. CDP-ethanolamine + DG(24:1(15Z)/14:0/0:0) => Cytidine monophosphate + PE(24:1(15Z)/14:0); catalyst: Choline/ethanolaminephosphotransferase
4. S-Adenosylmethionine + PE(24:1(15Z)/14:0) => S-Adenosylhomocysteine + PE-NMe(24:1(15Z)/14:0); catalyst: Phosphatidylethanolamine N-methyltransferase
5. PE-NMe(24:1(15Z)/14:0) + S-Adenosylmethionine => PE-NMe2(24:1(15Z)/14:0) + S-Adenosylhomocysteine; catalyst: Phosphatidylethanolamine N-methyltransferase
6. S-Adenosylmethionine + PE-NMe2(24:1(15Z)/14:0) => S-Adenosylhomocysteine + PC(24:1(15Z)/14:0); catalyst: Phosphatidylethanolamine N-methyltransferase
7. Choline + Adenosine triphosphate => Phosphorylcholine + Adenosine diphosphate; catalyst: Choline/ethanolamine kinase (Chka)
8. Phosphorylcholine + Cytidine triphosphate + Hydrogen Ion => CDP-Choline + Pyrophosphate; catalyst: Choline-phosphate cytidylyltransferase (Pcyt1a)
9. CDP-Choline + DG(24:1(15Z)/14:0/0:0) => Cytidine monophosphate + Hydrogen Ion + PC(24:1(15Z)/14:0); catalyst: Choline/ethanolaminephosphotransferase
10. Phosphorylcholine => CDP-Choline; catalyst: Choline-phosphate cytidylyltransferase A (Pcyt2)
11. PS(24:1(15Z)/14:0) => PE(24:1(15Z)/14:0) + Carbon dioxide; catalyst: Phosphatidylserine decarboxylase

Proteins:
Ethanolamine-phosphate cytidylyltransferase (Pcyt2, Q6AZ30); Ethanolamine-phosphate cytidylyltransferase (Pcyt2, O88637); Phosphatidylethanolamine N-methyltransferase (Pemt, Q08388); Phosphatidylethanolamine N-methyltransferase (Pemt, Q5BK89); Choline-phosphate cytidylyltransferase; Choline/ethanolamine kinase; Choline/EthanolaminePhosphoTransferase

Genes in the diagram:
Pcyt1b, Etnk2, Selenoi, Pisd

Metabolites:
Adenosine diphosphate; Adenosine triphosphate; Carbon dioxide; CDP-Choline; CDP-ethanolamine; Choline; Cytidine monophosphate; Cytidine triphosphate; DG(24:1(15Z)/14:0/0:0); Ethanolamine; Hydrogen Ion; O-Phosphoethanolamine; PC(24:1(15Z)/14:0); PE(24:1(15Z)/14:0); PE-NMe(24:1(15Z)/14:0); PE-NMe2(24:1(15Z)/14:0); Phosphorylcholine; PS(24:1(15Z)/14:0); Pyrophosphate; S-Adenosylhomocysteine; S-Adenosylmethionine

References:
PMID 10493918, PMID 15489334, PMID 22673903, PMID 15057822, PMID 15632090